Alanine and aspartate metabolism in Eubacterium rectale ERR2230060
Subsystem of AGORA2 Eubacterium rectale ERR2230060, a genome-scale metabolic model of Eubacterium rectale ERR2230060, version 2.01. It holds 6 reactions and 6 genes.

reaction | equation | compartment | EC | gene rule | PMID
Alanine Racemase | L-alanine <-> D-alanine | cytosol | 5.1.1.1 | ERR2230060.contigs.RAST.CDS.2543 | -
D-alanine--D-alanine ligase (EC 6.3.2.4) | 2 D-alanine + ATP -> ADP + D-Alanyl-D-alanine + H+ + phosphate | cytosol | 6.3.2.4 | - | -
Argininosuccinate Synthase | L-aspartate + ATP + L-citrulline -> AMP + N(omega)-(L-Arginino)succinate + H+ + Diphosphate | cytosol | 6.3.4.5 | ERR2230060.contigs.RAST.CDS.3078 | -
Argininosuccinate Lyase | N(omega)-(L-Arginino)succinate <-> L-arginine + Fumarate | cytosol | 4.3.2.1 | ERR2230060.contigs.RAST.CDS.2476 | -
asparagine synthetase | L-aspartate + ATP + Ammonium -> AMP + L-asparagine + H+ + Diphosphate | cytosol | 6.3.1.1 | ERR2230060.contigs.RAST.CDS.1615 | -
Aspartate Transaminase | 2-Oxoglutarate + L-aspartate <-> L-glutamate + Oxaloacetate | cytosol | 2.6.1.1 | ERR2230060.contigs.RAST.CDS.2161 or ERR2230060.contigs.RAST.CDS.2864 | -